Pathway: Biosynthesis of vancomycin group antibiotics - Undibacterium sp. YM2
KEGG pathway uny01055
Organism: Undibacterium sp. YM2 (Prokaryotes > Bacteria > Betaproteobacteria > Undibacterium)
Projected from a reference pathway through KEGG orthologs, so not all of it need apply to this organism.
Only part of this genome's gene assignments is listed here.
Class: Metabolism > Metabolism of terpenoids and polyketides

[Reactions]
* dTDP-glucose => dTDP-4-oxo-6-deoxy-D-glucose. dTDP-glucose <=> dTDP-4-oxo-6-deoxy-D-glucose + H2O (R06513, EC 4.2.1.46). Catalysed by dTDP-glucose 4,6-dehydratase: rfbB (UNDYM_4589).
